A KEGG organism pathway
Organism: Lachnospiraceae bacterium oral taxon 500 (Prokaryotes > Bacteria > Clostridia > unclassified Lachnospiraceae)
Genes are placed on KEGG's reference pathway by orthology. The organism may not use every step.

## Reactions
* Adenylyl-[sulfur-carrier protein] => Thiocarboxy-[sulfur-carrier protein]. [Enzyme]-S-sulfanylcysteine + Adenylyl-[sulfur-carrier protein] + Reduced acceptor <=> AMP + Thiocarboxy-[sulfur-carrier protein] + [Enzyme]-cysteine + Acceptor (R07461, EC 2.8.1.4). Catalysed by tRNA uracil 4-sulfurtransferase: C3V36_14040.
* Thiamin monophosphate => Thiamine. Thiamin monophosphate + H2O <=> Thiamine + Orthophosphate (R02135, EC 3.1.3.100). Catalysed by ribosome biogenesis GTPase / thiamine phosphate phosphatase: rsgA (C3V36_10525).
* Thiamine => Thiamin diphosphate. ATP + Thiamine <=> AMP + Thiamin diphosphate (R00619, EC 2.7.6.2). Catalysed by thiamine pyrophosphokinase: C3V36_10515.
* Thiamin diphosphate => Thiamin monophosphate. Thiamin diphosphate + H2O <=> Thiamin monophosphate + Orthophosphate (R00615, EC 3.6.1.-). Catalysed by ribosome biogenesis GTPase / thiamine phosphate phosphatase: rsgA.
* Thiamin diphosphate => Thiamin triphosphate. Thiamin diphosphate + ADP <=> Thiamin triphosphate + AMP (R11319, EC 2.7.4.3). Catalysed by adenylate kinase: C3V36_12685.
* [Enzyme]-cysteine + L-Cysteine => [Enzyme]-S-sulfanylcysteine. [Enzyme]-cysteine + L-Cysteine <=> [Enzyme]-S-sulfanylcysteine + L-Alanine (R07460, EC 2.8.1.7). Catalysed by cysteine desulfurase: C3V36_10155, C3V36_14045.

The pathway described above: Thiamine metabolism - Lachnospiraceae bacterium oral taxon 500
KEGG pathway lbw00730
Class: Metabolism > Metabolism of cofactors and vitamins
